Transport in Acutalibacter muris
Subsystem of 1796620.0 (lanl/friendlyNets), a genome-scale metabolic model of Acutalibacter muris. It holds 94 reactions and 89 genes.
The model file names no subsystems; reactions are grouped by the subsystem or pathway that their identifiers have in BiGG, VMH, KEGG or MetaCyc, so a group may be only a fragment of its pathway.

1. Lead (Pb+2) ABC transporter (rxn10344_c0)
   Pb [cytosol] + H2O [cytosol] + ATP [cytosol] -> Pb [extracellular space] + ADP [cytosol] + Phosphate [cytosol] + H+ [cytosol]
   Genes: WP_066539402.1 or WP_066537952.1

2. oligopeptide-transporting ATPase (rxn05542_c0), EC 3.6.3.23, 3.A.1.5.-
   L-alanylglycine [extracellular space] + H2O [cytosol] + ATP [cytosol] -> L-alanylglycine [cytosol] + ADP [cytosol] + Phosphate [cytosol] + H+ [cytosol]
   Genes: WP_066535171.1 or WP_066538623.1

3. Dipeptide transport via ABC system (ala-thr) (rxn05545_c0), EC 3.A.1.5.-
   ala-L-Thr-L [extracellular space] + H2O [cytosol] + ATP [cytosol] -> ala-L-Thr-L [cytosol] + ADP [cytosol] + Phosphate [cytosol] + H+ [cytosol]
   Genes: WP_066535171.1 or WP_066538623.1

4. Dipeptide transport via ABC system (ala-glu) (rxn05541_c0), EC 3.A.1.5.-
   ala-L-glu-L [extracellular space] + H2O [cytosol] + ATP [cytosol] -> ala-L-glu-L [cytosol] + ADP [cytosol] + Phosphate [cytosol] + H+ [cytosol]
   Genes: WP_066535171.1 or WP_066538623.1

5. salicin transport via PEP:Pyr PTS (rxn05647_c0)
   Phosphoenolpyruvate [cytosol] + Salicin [extracellular space] <-> Salicin-6P [cytosol] + Pyruvate [cytosol]
   Genes: WP_066536259.1

6. D-glucosamine transport via PEP:Pyr PTS (rxn05569_c0)
   GLUM [extracellular space] + Phosphoenolpyruvate [cytosol] <-> D-Glucosamine phosphate [cytosol] + Pyruvate [cytosol]
   Genes: WP_066536259.1

7. D-fructose transport via PEP:Pyr PTS (rxn05560_c0)
   D-Fructose [extracellular space] + Phosphoenolpyruvate [cytosol] <-> D-fructose-1-phosphate [cytosol] + Pyruvate [cytosol]
   Genes: WP_066536259.1

8. mannitol transport via PEP:Pyr PTS (rxn05617_c0)
   D-Mannitol [extracellular space] + Phosphoenolpyruvate [cytosol] <-> D-mannitol-1-phosphate [cytosol] + Pyruvate [cytosol]
   Genes: WP_066536259.1

9. maltose transport via PEP:Pyr PTS (rxn05607_c0)
   Maltose [extracellular space] + Phosphoenolpyruvate [cytosol] <-> maltose-6-phosphate [cytosol] + Pyruvate [cytosol]
   Genes: WP_066536259.1

10. sucrose transport via PEP:Pyr PTS (rxn05655_c0)
   Sucrose [extracellular space] + Phosphoenolpyruvate [cytosol] <-> 6-Phosphosucrose [cytosol] + Pyruvate [cytosol]
   Genes: WP_066536259.1

11. Galactitol transport via PEP:Pyr PTS (rxn05567_c0)
   Dulcose [extracellular space] + Phosphoenolpyruvate [cytosol] <-> Galactitol 1-phosphate [cytosol] + Pyruvate [cytosol]
   Genes: WP_066536259.1

12. N-Acetyl-D-glucosamine transport via PEP:Pyr PTS (rxn05485_c0)
   N-Acetyl-D-glucosamine [extracellular space] + Phosphoenolpyruvate [cytosol] <-> Pyruvate [cytosol] + N-Acetyl-D-glucosamine 6-phosphate [cytosol]
   Genes: WP_066536259.1

13. arbutin transport via PEP:Pyr PTS (rxn05501_c0)
   Ursin [extracellular space] + Phosphoenolpyruvate [cytosol] <-> Arbutin-6P [cytosol] + Pyruvate [cytosol]
   Genes: WP_066536259.1

14. D-sorbitol transport via PEP:Pyr PTS (periplasm) (rxn09242_c0)
   Sorbitol [extracellular space] + Phosphoenolpyruvate [cytosol] <-> Sorbitol 6-phosphate [cytosol] + Pyruvate [cytosol]
   Genes: WP_066536259.1

15. D-mannose transport via PEP:Pyr PTS (rxn05610_c0)
   D-Mannose [extracellular space] + Phosphoenolpyruvate [cytosol] <-> D-mannose-6-phosphate [cytosol] + Pyruvate [cytosol]
   Genes: WP_066536259.1

16. D-glucose transport via PEP:Pyr PTS (rxn05226_c0)
   D-Glucose [extracellular space] + Phosphoenolpyruvate [cytosol] <-> Pyruvate [cytosol] + D-glucose-6-phosphate [cytosol]
   Genes: WP_066536259.1

17. trehalose transport via PEP:Pyr PTS (rxn02005_c0)
   TRHL [extracellular space] + Phosphoenolpyruvate [cytosol] <-> Trehalose 6-phosphate [cytosol] + Pyruvate [cytosol]
   Genes: WP_066536259.1

18. Na+/Proline-L symporter (rxn05221_c0)
   L-Proline [extracellular space] + Na+ [extracellular space] <-> L-Proline [cytosol] + Na+ [cytosol]
   Genes: WP_236757275.1

19. Cadmium-translocating P-type ATPase (rxn05516_c0), EC 3.6.3.3, 3.6.3.46, 3.A.3.-.-
   Cd2+ [cytosol] + H2O [cytosol] + ATP [cytosol] -> Cd2+ [extracellular space] + ADP [cytosol] + Phosphate [cytosol] + H+ [cytosol]
   Genes: WP_066539402.1 or WP_066537952.1

20. Cob(1)alamin transport via ABC system (periplasm) (rxn08192_c0), EC 3.6.3.33
   Cbl [extracellular space] + H2O [cytosol] + ATP [cytosol] -> Cbl [cytosol] + ADP [cytosol] + Phosphate [cytosol] + H+ [cytosol]
   Genes: WP_084384466.1

21. calcium transport in/out via proton antiporter (rxn05514_c0), EC 2.A.19.-.-
   Ca2+ [cytosol] + H+ [extracellular space] <-> Ca2+ [extracellular space] + H+ [cytosol]
   Genes: WP_066536297.1

22. nonpolar-amino-acid-transporting ATPase (rxn05161_c0), EC 3.6.3.22
   L-Leucine [extracellular space] + H2O [cytosol] + ATP [cytosol] -> L-Leucine [cytosol] + ADP [cytosol] + Phosphate [cytosol] + H+ [cytosol]
   Genes: WP_066535593.1

23. chromate transport out via proton antiport (rxn05526_c0), EC 2.A.51.-.-
   chromate [cytosol] + H+ [extracellular space] <-> chromate [extracellular space] + H+ [cytosol]
   Genes: WP_066537883.1 or WP_236757128.1

24. oligopeptide-transporting ATPase (rxn05539_c0), EC 3.6.3.23, 3.A.1.5.-
   Cys-Gly [extracellular space] + H2O [cytosol] + ATP [cytosol] -> Cys-Gly [cytosol] + ADP [cytosol] + Phosphate [cytosol] + H+ [cytosol]
   Genes: WP_066535171.1 or WP_066538623.1

25. Ammonia transport via diffusion (rxn05466_c0)
   NH3 [extracellular space] <-> NH3 [cytosol]
   Genes: WP_066539849.1

26. potassium irreversible transport via proton symporter (rxn05595_c0), EC 2.A.37.-.-
   K+ [extracellular space] + H+ [extracellular space] <-> K+ [cytosol] + H+ [cytosol]
   Genes: WP_066535173.1 or WP_066535175.1

27. oligopeptide-transporting ATPase (rxn05535_c0), EC 3.6.3.23, 3.A.1.5.-
   Gly-Met [extracellular space] + H2O [cytosol] + ATP [cytosol] -> Gly-Met [cytosol] + ADP [cytosol] + Phosphate [cytosol] + H+ [cytosol]
   Genes: WP_066535171.1 or WP_066538623.1

28. phosphate-transporting ATPase (rxn05145_c0), EC 3.6.3.27, 3.A.1.7.-, 7.3.2.1
   Phosphate [extracellular space] + H2O [cytosol] + ATP [cytosol] -> ADP [cytosol] + 2 Phosphate [cytosol] + H+ [cytosol]
   Genes: WP_066540187.1 or WP_269466836.1 or WP_066541249.1 or WP_162288753.1 or WP_066533524.1 or WP_066535765.1 or WP_066533951.1 or WP_066536045.1 or WP_066541245.1 or WP_066540184.1 or WP_066541985.1 or WP_066540181.1

29. Transport of citrate, extracellular (rxn05211_c0), EC 2.A.1.6.-
   Citrate [extracellular space] + H+ [extracellular space] <-> Citrate [cytosol] + H+ [cytosol]
   Genes: WP_066538861.1

30. zinc transport via ABC system (rxn05150_c0), EC 3.A.1.15.-, 7.2.2.s
   Zn2+ [extracellular space] + H2O [cytosol] + ATP [cytosol] -> Zn2+ [cytosol] + ADP [cytosol] + Phosphate [cytosol] + H+ [cytosol]
   Genes: WP_066539588.1

31. oligopeptide-transporting ATPase (rxn05533_c0), EC 3.6.3.23, 3.A.1.5.-
   ala-L-asp-L [extracellular space] + H2O [cytosol] + ATP [cytosol] -> ala-L-asp-L [cytosol] + ADP [cytosol] + Phosphate [cytosol] + H+ [cytosol]
   Genes: WP_066535171.1 or WP_066538623.1

32. Gly-Phe ABC transporters (rxn12850_c0), EC 3.A.1.5.-
   Gly-Phe [extracellular space] + H2O [cytosol] + ATP [cytosol] -> ADP [cytosol] + Phosphate [cytosol] + H+ [cytosol] + Gly-Phe [cytosol]
   Genes: WP_066535171.1 or WP_066538623.1

33. spermidine transport via ABC system (rxn05175_c0), EC 3.6.3.31
   Spermidine [extracellular space] + H2O [cytosol] + ATP [cytosol] -> Spermidine [cytosol] + ADP [cytosol] + Phosphate [cytosol] + H+ [cytosol]
   Genes: WP_066539391.1 or WP_066539388.1 or WP_066539392.1 or WP_066539390.1

34. Gly-Cys ABC transporters (rxn12848_c0), EC 3.A.1.5.-
   Gly-Cys [extracellular space] + H2O [cytosol] + ATP [cytosol] -> ADP [cytosol] + Phosphate [cytosol] + H+ [cytosol] + Gly-Cys [cytosol]
   Genes: WP_066535171.1 or WP_255202747.1 or WP_066535859.1 or WP_066538623.1

35. putrescine transport via ABC system (rxn05163_c0), EC 3.6.3.31
   Putrescine [extracellular space] + H2O [cytosol] + ATP [cytosol] -> Putrescine [cytosol] + ADP [cytosol] + Phosphate [cytosol] + H+ [cytosol]
   Genes: WP_066539391.1 or WP_066539388.1 or WP_066539392.1 or WP_066539390.1

36. oligopeptide-transporting ATPase (rxn05547_c0), EC 3.6.3.23, 3.A.1.5.-
   Gly-Gln [extracellular space] + H2O [cytosol] + ATP [cytosol] -> ADP [cytosol] + Phosphate [cytosol] + H+ [cytosol] + Gly-Gln [cytosol]
   Genes: WP_066535171.1 or WP_066538623.1

37. riboflavin transport in via proton symport (rxn05645_c0)
   Riboflavin [extracellular space] + H+ [extracellular space] <-> H+ [cytosol] + Riboflavin [cytosol]
   Genes: WP_088364449.1

38. L-arabinose transport via ABC system (rxn05173_c0)
   L-Arabinose [extracellular space] + H2O [cytosol] + ATP [cytosol] -> L-Arabinose [cytosol] + ADP [cytosol] + Phosphate [cytosol] + H+ [cytosol]
   Genes: WP_066533422.1

39. ATP phosphohydrolase (disaccharide-importing) (rxn05608_c0), EC 3.6.3.18
   Amylotriose [extracellular space] + H2O [cytosol] + ATP [cytosol] -> Amylotriose [cytosol] + ADP [cytosol] + Phosphate [cytosol] + H+ [cytosol]
   Genes: WP_066539354.1

40. ATP phosphohydrolase (vitamin B12-importing) (rxn05515_c0), EC 3.6.3.33
   Vitamin B12r [extracellular space] + H2O [cytosol] + ATP [cytosol] -> Vitamin B12r [cytosol] + ADP [cytosol] + Phosphate [cytosol] + H+ [cytosol]
   Genes: WP_084384466.1

41. iron (II) transport via diffusion (extracellular to periplasm) (rxn08475_c0)
   Fe2+ [cytosol] <-> Fe2+ [extracellular space]
   Genes: WP_066535183.1 or WP_066538726.1 or WP_066533612.1 or WP_257789560.1

42. Maltose-ABC transport (rxn05170_c0), EC 3.6.3.18, 3.6.3.19, 3.A.1.1.-
   H2O [cytosol] + ATP [cytosol] + Maltose [extracellular space] -> ADP [cytosol] + Phosphate [cytosol] + H+ [cytosol] + Maltose [cytosol]
   Genes: WP_066539354.1 or WP_066534838.1 or WP_066538762.1 or WP_066540482.1 or WP_236756992.1 or WP_066533424.1 or WP_066538931.1 or WP_066538738.1 or WP_088364503.1 or WP_236757221.1 or WP_066538852.1 or WP_066533631.1 or WP_066540304.1 or WP_066533652.1 or WP_066534692.1 or WP_066534978.1 or WP_066533637.1 or WP_066541991.1 or WP_066540701.1 or WP_066541555.1 or WP_066533422.1 or WP_066540305.1 or WP_201448066.1 or WP_066538763.1 or WP_066533742.1 or WP_066534689.1 or WP_066541311.1 or WP_066533635.1 or WP_066538854.1 or WP_066538933.1 or WP_066533650.1 or WP_066538739.1 or WP_084384154.1 or WP_157130561.1 or WP_084384142.1 or WP_066540485.1 or WP_201448077.1 or WP_066542033.1 or WP_066540454.1

43. formate transport in via proton symport (rxn05559_c0)
   Formate [extracellular space] + H+ [extracellular space] <-> Formate [cytosol] + H+ [cytosol]
   Genes: WP_066535262.1

44. Gly-Try ABC transporters (rxn12851_c0), EC 3.A.1.5.-
   Gly-Tyr [extracellular space] + H2O [cytosol] + ATP [cytosol] -> ADP [cytosol] + Phosphate [cytosol] + H+ [cytosol] + Gly-Tyr [cytosol]
   Genes: WP_066535171.1 or WP_066538623.1

45. Proton sodium antiport (rxn05209_c0)
   H+ [cytosol] + Na+ [extracellular space] <-> H+ [extracellular space] + Na+ [cytosol]
   Genes: WP_066541817.1 or WP_066541545.1 or WP_066536297.1 or (WP_066534881.1 and (WP_066541817.1 or WP_066541545.1))

46. Nitrate reductase (Ubiquinol-8) (periplasm) (rxn09001_c0), EC 1.7.99.4
   Nitrate [cytosol] + 2 H+ [cytosol] + Ubiquinol-8 [cytosol] -> Nitrite [cytosol] + H2O [cytosol] + 2 H+ [extracellular space] + Ubiquinone-8 [cytosol]
   Genes: WP_201448091.1 or WP_066533474.1

47. Nitrate reductase cytochrome-c type (2 protons translocated) (rxn14427_c0)
   Cytochrome-C-red [cytosol] + 3 H+ [extracellular space] + Nitrate [cytosol] <-> Cytochrome-C-ox [cytosol] + H2O [cytosol] + Nitrite [cytosol]
   Genes: WP_201448091.1 or WP_066533474.1

48. Mercury (Hg+2) ABC transporter (periplasm) (rxn08715_c0)
   Hg2+ [cytosol] + H2O [cytosol] + ATP [cytosol] -> Hg2+ [extracellular space] + ADP [cytosol] + Phosphate [cytosol] + H+ [cytosol]
   Genes: WP_066539402.1 or WP_066537952.1

49. oligopeptide-transporting ATPase (rxn05544_c0), EC 3.6.3.23, 3.A.1.5.-
   Ala-Leu [extracellular space] + H2O [cytosol] + ATP [cytosol] -> ADP [cytosol] + Phosphate [cytosol] + H+ [cytosol] + Ala-Leu [cytosol]
   Genes: WP_066535171.1 or WP_066538623.1

50. oligopeptide-transporting ATPase (rxn05537_c0), EC 3.6.3.23
   gly-asp-L [extracellular space] + H2O [cytosol] + ATP [cytosol] -> ADP [cytosol] + Phosphate [cytosol] + H+ [cytosol] + gly-asp-L [cytosol]
   Genes: WP_066535171.1 or WP_066538623.1

51. phosphate transport in/out via three Na+ symporter (rxn05313_c0), EC 2.A.58.-.-
   Phosphate [extracellular space] + 3 Na+ [extracellular space] <-> Phosphate [cytosol] + 3 Na+ [cytosol]
   Genes: WP_066538907.1

52. Dipeptide transport via ABC system (gly-pro-L) (rxn05538_c0), EC 3.A.1.5.-
   gly-pro-L [extracellular space] + H2O [cytosol] + ATP [cytosol] -> ADP [cytosol] + Phosphate [cytosol] + H+ [cytosol] + gly-pro-L [cytosol]
   Genes: WP_066535171.1 or WP_066538623.1

53. maltohexaose transport via ABC system (periplasm) (rxn08869_c0)
   Maltohexaose [extracellular space] + H2O [cytosol] + ATP [cytosol] -> ADP [cytosol] + Phosphate [cytosol] + H+ [cytosol] + Maltohexaose [cytosol]
   Genes: WP_066539354.1

54. Gly-Leu ABC transporters (rxn12849_c0), EC 3.A.1.5.-
   Gly-Leu [extracellular space] + H2O [cytosol] + ATP [cytosol] -> ADP [cytosol] + Phosphate [cytosol] + H+ [cytosol] + Gly-Leu [cytosol]
   Genes: WP_066535171.1 or WP_066538623.1

55. nonpolar-amino-acid-transporting ATPase (rxn05179_c0), EC 3.6.3.22
   L-Isoleucine [extracellular space] + H2O [cytosol] + ATP [cytosol] -> ADP [cytosol] + Phosphate [cytosol] + H+ [cytosol] + L-Isoleucine [cytosol]
   Genes: WP_066535593.1

56. Biotin ABC transporter (rxn05223_c0)
   BIOT [extracellular space] + H2O [cytosol] + ATP [cytosol] -> ADP [cytosol] + Phosphate [cytosol] + H+ [cytosol] + BIOT [cytosol]
   Genes: WP_257789572.1 or WP_066533691.1

57. potassium transport out via proton antiport (rxn05596_c0), EC 2.A.37.-.-
   H+ [extracellular space] + K+ [cytosol] <-> H+ [cytosol] + K+ [extracellular space]
   Genes: WP_066538700.1

58. Vitamin ABC transport (rxn05187_c0)
   Vitamin B12 [extracellular space] + H2O [cytosol] + ATP [cytosol] -> Vitamin B12 [cytosol] + ADP [cytosol] + Phosphate [cytosol] + H+ [cytosol]
   Genes: WP_084384466.1

59. Dipeptide transport via ABC system (gly-glu) (rxn05534_c0)
   gly-glu-L [extracellular space] + H2O [cytosol] + ATP [cytosol] -> ADP [cytosol] + Phosphate [cytosol] + H+ [cytosol] + gly-glu-L [cytosol]
   Genes: WP_066535171.1 or WP_066538623.1

60. oligopeptide-transporting ATPase (rxn05540_c0), EC 3.6.3.23, 3.A.1.5.-
   Ala-Gln [extracellular space] + H2O [cytosol] + ATP [cytosol] -> ADP [cytosol] + Phosphate [cytosol] + H+ [cytosol] + Ala-Gln [cytosol]
   Genes: WP_066535171.1 or WP_066538623.1

61. Uracil permease (rxn05197_c0), EC 2.A.40.-.-
   Uracil [extracellular space] + H+ [extracellular space] <-> H+ [cytosol] + Uracil [cytosol]
   Genes: WP_066539120.1 or WP_066539120.1

62. Dipeptide transport via ABC system (met-ala) (rxn05536_c0), EC 3.A.1.5.-
   met-L-ala-L [extracellular space] + H2O [cytosol] + ATP [cytosol] -> ADP [cytosol] + Phosphate [cytosol] + H+ [cytosol] + met-L-ala-L [cytosol]
   Genes: WP_066535171.1 or WP_066538623.1

63. nonpolar-amino-acid-transporting ATPase (rxn05168_c0), EC 3.6.3.22
   L-Valine [extracellular space] + H2O [cytosol] + ATP [cytosol] -> ADP [cytosol] + Phosphate [cytosol] + H+ [cytosol] + L-Valine [cytosol]
   Genes: WP_066535593.1

64. Dipeptide transport via ABC system (gly-asn) (rxn05546_c0), EC 3.A.1.5.-
   gly-asn-L [extracellular space] + H2O [cytosol] + ATP [cytosol] -> gly-asn-L [cytosol] + ADP [cytosol] + Phosphate [cytosol] + H+ [cytosol]
   Genes: WP_066535171.1 or WP_066538623.1

65. oligopeptide-transporting ATPase (rxn05543_c0), EC 3.6.3.23, 3.A.1.5.-
   Ala-His [extracellular space] + H2O [cytosol] + ATP [cytosol] -> ADP [cytosol] + Phosphate [cytosol] + H+ [cytosol] + Ala-His [cytosol]
   Genes: WP_066535171.1 or WP_066538623.1

66. D-Glucose-ABC transport (rxn05147_c0), EC 7.5.2.-
   H2O [cytosol] + ATP [cytosol] + D-Glucose [extracellular space] -> ADP [cytosol] + Phosphate [cytosol] + D-Glucose [cytosol] + H+ [cytosol]
   Genes: WP_066533422.1

67. Adenosylcobalamin transport via ABC system (periplasm) (rxn08070_c0), EC 3.6.3.33
   Calomide [extracellular space] + H2O [cytosol] + ATP [cytosol] -> Calomide [cytosol] + ADP [cytosol] + Phosphate [cytosol] + H+ [cytosol]
   Genes: WP_084384466.1

68. H2Ot5 (rxn05319_c0)
   H2O [cytosol] -> H2O [extracellular space]

69. Mg2+-importing ATPase (rxn08924_c0), EC 3.6.3.2, 7.2.2.m
   Mg [extracellular space] + H2O [cytosol] + ATP [cytosol] -> Mg [cytosol] + ADP [cytosol] + Phosphate [cytosol] + H+ [cytosol]

70. ATP phosphohydrolase (ferric-ion-transporting) (rxn05195_c0), EC 3.6.3.30, 7.2.2.e
   fe3 [extracellular space] + H2O [cytosol] + ATP [cytosol] -> fe3 [cytosol] + ADP [cytosol] + Phosphate [cytosol] + H+ [cytosol]

71. O2 transport via diffusion (rxn05468_c0)
   O2 [extracellular space] <-> O2 [cytosol]

72. CO2 transporter via diffusion (rxn05467_c0)
   CO2 [extracellular space] <-> CO2 [cytosol]

73. ADNt2r (rxn05318_c0)
   H+ [extracellular space] + Adenosine [extracellular space] -> H+ [cytosol] + Adenosine [cytosol]

74. NMN permease (periplasm) (rxn08995_c0)
   Nicotinamide ribonucleotide [extracellular space] -> Nicotinamide ribonucleotide [cytosol]

75. Transport of 7,8-diaminononanoate, extracellular (rxn09689_c0)
   7-8-Diaminononanoate [cytosol] + H+ [cytosol] -> H+ [extracellular space] + 7-8-Diaminononanoate [extracellular space]

76. Transport of deoxyadenosine, extracellular (rxn05317_c0)
   H+ [extracellular space] + Deoxyadenosine [extracellular space] -> H+ [cytosol] + Deoxyadenosine [cytosol]

77. Dephospho-CoA transporter (rxn13781_c0)
   2 H+ [extracellular space] + Dephospho-CoA [extracellular space] -> 2 H+ [cytosol] + Dephospho-CoA [cytosol]

78. Heme transport via ABC system (rxn05148_c0)
   H2O [cytosol] + ATP [cytosol] + Heme [extracellular space] -> ADP [cytosol] + Phosphate [cytosol] + Heme [cytosol] + H+ [cytosol]

79. Thiamine transporter (rxn09657_c0)
   H+ [extracellular space] + Thiamin [extracellular space] -> H+ [cytosol] + Thiamin [cytosol]

80. L-tryptophan transport in via proton symport (rxn05663_c0), EC 2.A.3.1.-
   L-Tryptophan [extracellular space] + H+ [extracellular space] -> L-Tryptophan [cytosol] + H+ [cytosol]

81. NADP transporter (rxn13360_c0)
   NADP [extracellular space] -> NADP [cytosol]

82. manganese transport in via proton symport (rxn05618_c0), EC 2.A.55.-.-
   Mn2+ [extracellular space] + H+ [extracellular space] -> Mn2+ [cytosol] + H+ [cytosol]

83. cobalt (Co+2) transport via diffusion (extracellular to periplasm) (rxn08241_c0)
   Co2+ [extracellular space] -> Co2+ [cytosol]

84. Transport of 8-amino-7-oxononanoate, extracellular (rxn09701_c0)
   H+ [extracellular space] + 8-Amino-7-oxononanoate [extracellular space] -> H+ [cytosol] + 8-Amino-7-oxononanoate [cytosol]

85. folate transport via proton simport (rxn05255_c0)
   H+ [extracellular space] + Folate [extracellular space] -> H+ [cytosol] + Folate [cytosol]

86. 1,2 diacylglycerol transport via flipping (periplasm to cytoplasm, n-C18:0) (rxn07917_c0)
   1,2-Diacyl-sn-glycerol dioctadecanoyl [extracellular space] -> 1,2-Diacyl-sn-glycerol dioctadecanoyl [cytosol]

87. Reduced glutathione via ABC system (periplasm) (rxn08676_c0), EC 7.4.2.i
   H2O [cytosol] + ATP [cytosol] + GSH [extracellular space] -> ADP [cytosol] + Phosphate [cytosol] + GSH [cytosol] + H+ [cytosol]

88. Chloride/proton antiport (rxn08233_c0)
   H+ [cytosol] + 2 Cl- [extracellular space] -> H+ [extracellular space] + 2 Cl- [cytosol]

89. magnesium (Mg+2) transport in/out via proton antiport (periplasm) (rxn08921_c0)
   2 H+ [cytosol] + Mg [extracellular space] -> 2 H+ [extracellular space] + Mg [cytosol]

90. TRANS-RXNBWI-115525 (rxn29260_c0)
   H+ [cytosol] + fe3 [extracellular space] -> H+ [extracellular space] + fe3 [cytosol]

91. Copper transport via ABC system (rxn10481_c0)
   Cu2+ [extracellular space] + H2O [cytosol] + ATP [cytosol] -> Cu2+ [cytosol] + ADP [cytosol] + Phosphate [cytosol] + H+ [cytosol]
   Genes: WP_066539402.1 or WP_066537952.1

92. Copper-transporting ATPase (rxn05528_c0), EC 3.6.3.-, 3.6.3.4, 3.A.3.-.-
   H2O [cytosol] + ATP [cytosol] + Cu2+ [cytosol] -> ADP [cytosol] + Phosphate [cytosol] + Cu2+ [extracellular space] + H+ [cytosol]
   Genes: WP_066539402.1 or WP_066537952.1

93. cytochrome-aa oxidase (2 protons translocated) (rxn14424_c0)
   cytochrome-aa-red [cytosol] + 0.5 O2 [cytosol] + 4 H+ [cytosol] -> cytochrome-aa-ox [cytosol] + H2O [cytosol] + 2 H+ [extracellular space]

94. cytochrome-aa reductase (menaquinol: 2 protons) (rxn14423_c0)
   Menaquinol 8 [cytosol] + cytochrome-aa-ox [cytosol] -> 2 H+ [extracellular space] + Menaquinone 8 [cytosol] + cytochrome-aa-red [cytosol]